A KEGG organism pathway
Organism: Gluconobacter oxydans H24 (Prokaryotes > Bacteria > Alphaproteobacteria > Gluconobacter) (part 2 of 2)
Genes are placed on KEGG's reference pathway by orthology. The organism may not use every step.

[Reaction sequence 12]
(7) 6,7-Dimethyl-8-(D-ribityl)lumazine => Riboflavin. 2 6,7-Dimethyl-8-(D-ribityl)lumazine <=> Riboflavin + 5-Amino-6-(1-D-ribitylamino)uracil (R00066, EC 2.5.1.9). Catalysed by riboflavin synthase: B932_1181.
(8) Riboflavin => FMN. ATP + Riboflavin <=> ADP + FMN (R00549, EC 2.7.1.26). Catalysed by riboflavin kinase / FMN adenylyltransferase: B932_0886.
(9) FMN => FAD. ATP + FMN <=> Diphosphate + FAD (R00161, EC 2.7.7.2). Catalysed by riboflavin kinase / FMN adenylyltransferase: B932_0886.

[Reaction sequence 13 (genes listed for only part of it)]
(1) L-Glutamate => L-Glutamyl-tRNA(Glu). tRNA(Glu) + L-Glutamate + ATP <=> L-Glutamyl-tRNA(Glu) + Diphosphate + AMP (R05578, EC 6.1.1.17). Catalysed by glutamyl-tRNA synthetase: B932_0303, B932_0855.
(2) L-Glutamyl-tRNA(Glu) => (S)-4-Amino-5-oxopentanoate. Reaction R04109. No gene is listed for this step.
(3) (S)-4-Amino-5-oxopentanoate => 5-Aminolevulinate. Reaction R02272. No gene is listed for this step.
(4) 5-Aminolevulinate => Porphobilinogen. 2 5-Aminolevulinate <=> Porphobilinogen + 2 H2O (R00036, EC 4.2.1.24). Catalysed by porphobilinogen synthase: B932_2689.
(5) Porphobilinogen => Hydroxymethylbilane. 4 Porphobilinogen + H2O <=> Hydroxymethylbilane + 4 Ammonia (R00084, EC 2.5.1.61). Catalysed by hydroxymethylbilane synthase: B932_0106.
(6) Hydroxymethylbilane => Uroporphyrinogen III. Hydroxymethylbilane <=> Uroporphyrinogen III + H2O (R03165, EC 4.2.1.75). Catalysed by uroporphyrinogen-III synthase: B932_0105.
(7) Uroporphyrinogen III => Coproporphyrinogen III. Uroporphyrinogen III <=> Coproporphyrinogen III + 4 CO2 (R03197, EC 4.1.1.37). Catalysed by uroporphyrinogen decarboxylase: B932_1109.
(8) Coproporphyrinogen III => Protoporphyrinogen IX. Coproporphyrinogen III + Oxygen <=> Protoporphyrinogen IX + 2 CO2 + 2 H2O (R03220, EC 1.3.3.3). Catalysed by coproporphyrinogen III oxidase: B932_0086.
(9) Protoporphyrinogen IX => Protoporphyrin. Protoporphyrinogen IX + 3 Acceptor <=> Protoporphyrin + 3 Reduced acceptor (R12605, EC 1.3.99.-). Catalysed by protoporphyrinogen IX oxidase: B932_1111.
(10) Protoporphyrin => Heme. Protoporphyrin + Fe2+ <=> Heme + 2 H+ (R00310, EC 4.98.1.1). Catalysed by protoporphyrin/coproporphyrin ferrochelatase: B932_1294.

[Reaction sequence 14]
(1) L-Glutamine => Carbamoyl phosphate. 2 ATP + L-Glutamine + HCO3- + H2O <=> 2 ADP + Orthophosphate + L-Glutamate + Carbamoyl phosphate (R00575, EC 6.3.5.5). Catalysed by carbamoyl-phosphate synthase large subunit: B932_2066; carbamoyl-phosphate synthase small subunit: B932_2067.
(2) Carbamoyl phosphate => N-Carbamoyl-L-aspartate. Carbamoyl phosphate + L-Aspartate <=> Orthophosphate + N-Carbamoyl-L-aspartate (R01397, EC 2.1.3.2). Catalysed by aspartate carbamoyltransferase catalytic subunit: B932_0857.
(3) N-Carbamoyl-L-aspartate => (S)-Dihydroorotate. (S)-Dihydroorotate + H2O <=> N-Carbamoyl-L-aspartate (R01993, EC 3.5.2.3). Catalysed by dihydroorotase: B932_0015, B932_0858.
(4) (S)-Dihydroorotate => Orotate. (S)-Dihydroorotate + Quinone <=> Orotate + Hydroquinone (R01868, EC 1.3.5.2). Catalysed by dihydroorotate dehydrogenase: B932_1897.
(5) Orotate + 5-Phospho-alpha-D-ribose 1-diphosphate => Orotidine 5'-phosphate. Orotidine 5'-phosphate + Diphosphate <=> Orotate + 5-Phospho-alpha-D-ribose 1-diphosphate (R01870, EC 2.4.2.10). Catalysed by orotate phosphoribosyltransferase: B932_3526.
(6) Orotidine 5'-phosphate => UMP. Orotidine 5'-phosphate <=> UMP + CO2 (R00965, EC 4.1.1.23). Catalysed by orotidine-5'-phosphate decarboxylase: B932_2767, B932_3366.

[Reaction sequence 15 (genes listed for only part of it)]
(1) Sulfur-carrier protein => Adenylyl-[sulfur-carrier protein]. Reaction R07459. No gene is listed for this step.
(2) Adenylyl-[sulfur-carrier protein] => Thiocarboxy-[sulfur-carrier protein]. Reaction R07461. No gene is listed for this step.
(3) New starting compound: Glycine => Iminoglycine. Glycine + Oxygen <=> Iminoglycine + Hydrogen peroxide (R07463, EC 1.4.3.19). Catalysed by glycine oxidase: B932_2523.
(4) 1-Deoxy-D-xylulose 5-phosphate + Iminoglycine + Thiocarboxy-[sulfur-carrier protein] => 2-[(2R,5Z)-2-Carboxy-4-methylthiazol-5(2H)-ylidene]ethyl phosphate. 1-Deoxy-D-xylulose 5-phosphate + Iminoglycine + Thiocarboxy-[sulfur-carrier protein] <=> 2-[(2R,5Z)-2-Carboxy-4-methylthiazol-5(2H)-ylidene]ethyl phosphate + Sulfur-carrier protein + 2 H2O (R10247, EC 2.8.1.10). Catalysed by thiazole synthase: B932_2521.
(5) 2-[(2R,5Z)-2-Carboxy-4-methylthiazol-5(2H)-ylidene]ethyl phosphate => 2-(2-Carboxy-4-methylthiazol-5-yl)ethyl phosphate. Reaction R09977. No gene is listed for this step.
(6) New starting compound: Aminoimidazole ribotide => 4-Amino-2-methyl-5-(phosphooxymethyl)pyrimidine. Aminoimidazole ribotide + S-Adenosyl-L-methionine <=> 4-Amino-2-methyl-5-(phosphooxymethyl)pyrimidine + 5'-Deoxyadenosine + L-Methionine + Formate + CO (R03472, EC 4.1.99.17). Catalysed by phosphomethylpyrimidine synthase: B932_0397.
(7) 4-Amino-2-methyl-5-(phosphooxymethyl)pyrimidine => 4-Amino-5-hydroxymethyl-2-methylpyrimidine diphosphate. ATP + 4-Amino-2-methyl-5-(phosphooxymethyl)pyrimidine <=> ADP + 4-Amino-5-hydroxymethyl-2-methylpyrimidine diphosphate (R04509, EC 2.7.4.7). Catalysed by hydroxymethylpyrimidine/phosphomethylpyrimidine kinase: B932_0340.
(8) 4-Amino-5-hydroxymethyl-2-methylpyrimidine diphosphate + 2-(2-Carboxy-4-methylthiazol-5-yl)ethyl phosphate => Thiamin monophosphate. 4-Amino-5-hydroxymethyl-2-methylpyrimidine diphosphate + 2-(2-Carboxy-4-methylthiazol-5-yl)ethyl phosphate <=> Thiamin monophosphate + Diphosphate + CO2 (R10712, EC 2.5.1.3). Catalysed by thiamine-phosphate pyrophosphorylase: B932_2164, B932_2520.
(9) Thiamin monophosphate => Thiamin diphosphate. ATP + Thiamin monophosphate <=> ADP + Thiamin diphosphate (R00617, EC 2.7.4.16). Catalysed by thiamine-monophosphate kinase: B932_2554.

[Reaction sequence 16 (genes listed for only part of it)]
(1) Chorismate <=> 4-Hydroxybenzoate. Reaction R01302. No gene is listed for this step.
(2) 4-Hydroxybenzoate + all-trans-Polyprenyl diphosphate => 4-Hydroxy-3-polyprenylbenzoate. all-trans-Polyprenyl diphosphate + 4-Hydroxybenzoate <=> 4-Hydroxy-3-polyprenylbenzoate + Diphosphate (R05000, EC 2.5.1.39). Catalysed by 4-hydroxybenzoate polyprenyltransferase: B932_0006.
(3) 4-Hydroxy-3-polyprenylbenzoate => 2-Polyprenylphenol. Reaction R04985. No gene is listed for this step.
(4) 2-Polyprenylphenol => 2-Polyprenyl-6-hydroxyphenol. Reaction R08768. No gene is listed for this step.
(5) 2-Polyprenyl-6-hydroxyphenol => 2-Polyprenyl-6-methoxyphenol. 2-Polyprenyl-6-hydroxyphenol + S-Adenosyl-L-methionine <=> 2-Polyprenyl-6-methoxyphenol + S-Adenosyl-L-homocysteine (R08769, EC 2.1.1.222). Catalysed by 2-polyprenyl-6-hydroxyphenyl methylase / 3-demethylubiquinone-9 3-methyltransferase: B932_2488.
(6) 2-Polyprenyl-6-methoxyphenol => 2-Methoxy-6-all-trans-polyprenyl-1,4-benzoquinol. 2-Polyprenyl-6-methoxyphenol + Oxygen <=> 2-Methoxy-6-all-trans-polyprenyl-1,4-benzoquinol + H2O (R12658, EC 1.14.13.-). Catalysed by 2-octaprenyl-6-methoxyphenol hydroxylase: B932_1445.
(7) 2-Methoxy-6-all-trans-polyprenyl-1,4-benzoquinol => 5-Methoxy-2-methyl-3-(all-trans-polyprenyl)benzene-1,4-diol. S-Adenosyl-L-methionine + 2-Methoxy-6-all-trans-polyprenyl-1,4-benzoquinol <=> S-Adenosyl-L-homocysteine + 5-Methoxy-2-methyl-3-(all-trans-polyprenyl)benzene-1,4-diol (R09737, EC 2.1.1.201). Catalysed by demethylmenaquinone methyltransferase / 2-methoxy-6-polyprenyl-1,4-benzoquinol methylase: B932_2535.
(8) 5-Methoxy-2-methyl-3-(all-trans-polyprenyl)benzene-1,4-diol => 3-Demethylubiquinol. Reaction R12067. No gene is listed for this step.
(9) 3-Demethylubiquinol => Ubiquinol. S-Adenosyl-L-methionine + 3-Demethylubiquinol <=> S-Adenosyl-L-homocysteine + Ubiquinol (R12657, EC 2.1.1.64). Catalysed by 2-polyprenyl-6-hydroxyphenyl methylase / 3-demethylubiquinone-9 3-methyltransferase: B932_2488.

[Reaction sequence 17 (genes listed for only part of it)]
(1) D-Erythrose 4-phosphate <=> 4-Phospho-D-erythronate. Reaction R01825. No gene is listed for this step.
(2) 4-Phospho-D-erythronate <=> 2-Oxo-3-hydroxy-4-phosphobutanoate. Reaction R04210. No gene is listed for this step.
(3) 2-Oxo-3-hydroxy-4-phosphobutanoate <=> O-Phospho-4-hydroxy-L-threonine. O-Phospho-4-hydroxy-L-threonine + 2-Oxoglutarate <=> 2-Oxo-3-hydroxy-4-phosphobutanoate + L-Glutamate (R05085, EC 2.6.1.52). Catalysed by phosphoserine aminotransferase: B932_1703.
(4) O-Phospho-4-hydroxy-L-threonine => 2-Amino-3-oxo-4-phosphonooxybutyrate. O-Phospho-4-hydroxy-L-threonine + NAD+ <=> 2-Amino-3-oxo-4-phosphonooxybutyrate + NADH + H+ (R05681, EC 1.1.1.262). Catalysed by 4-hydroxythreonine-4-phosphate dehydrogenase: B932_2761, B932_3334.
(5) 2-Amino-3-oxo-4-phosphonooxybutyrate => 3-Amino-2-oxopropyl phosphate. 2-Amino-3-oxo-4-phosphonooxybutyrate <=> 3-Amino-2-oxopropyl phosphate + CO2 (R07406, EC 1.1.1.262). Catalysed by 4-hydroxythreonine-4-phosphate dehydrogenase: B932_2761, B932_3334.
(6) 3-Amino-2-oxopropyl phosphate => Pyridoxine phosphate. 3-Amino-2-oxopropyl phosphate + 1-Deoxy-D-xylulose 5-phosphate <=> Pyridoxine phosphate + Orthophosphate + 2 H2O (R05838, EC 2.6.99.2). Catalysed by pyridoxine 5-phosphate synthase: B932_2760.
(7) Pyridoxine phosphate => Pyridoxal phosphate. Pyridoxine phosphate + Oxygen <=> Hydrogen peroxide + Pyridoxal phosphate (R00278, EC 1.4.3.5). Catalysed by pyridoxamine 5'-phosphate oxidase: B932_3536.

[Reaction sequence 18 (genes listed for only part of it)]
(1) GTP => (8S)-3',8-Cyclo-7,8-dihydroguanosine 5'-triphosphate. GTP + S-Adenosyl-L-methionine + Reduced acceptor <=> (8S)-3',8-Cyclo-7,8-dihydroguanosine 5'-triphosphate + 5'-Deoxyadenosine + L-Methionine + Acceptor (R09394, EC 4.1.99.22). Catalysed by GTP 3',8-cyclase: B932_1926.
(2) (8S)-3',8-Cyclo-7,8-dihydroguanosine 5'-triphosphate => Precursor Z. (8S)-3',8-Cyclo-7,8-dihydroguanosine 5'-triphosphate + H2O <=> Precursor Z + Diphosphate (R11372, EC 4.6.1.17). Catalysed by cyclic pyranopterin monophosphate synthase: B932_1927.
(3) Precursor Z => Molybdopterin. Precursor Z + 2 Thiocarboxy-[sulfur-carrier protein] <=> Molybdopterin + 2 Sulfur-carrier protein (R09395, EC 2.8.1.12). Catalysed by molybdopterin synthase catalytic subunit: B932_1929.
(4) Molybdopterin => Adenylated molybdopterin. Reaction R09726. No gene is listed for this step.
(5) Adenylated molybdopterin => Molybdoenzyme molybdenum cofactor. Adenylated molybdopterin + Molybdate <=> Molybdoenzyme molybdenum cofactor + AMP + H2O (R09735, EC 2.10.1.1). Catalysed by molybdopterin molybdotransferase: B932_1925.

[Reaction sequence 19 (genes listed for only part of it)]
(1) Tetrahydrofolate => 5,10-Methylenetetrahydrofolate. 5,10-Methylenetetrahydrofolate + Glycine + H2O <=> Tetrahydrofolate + L-Serine (R00945, EC 2.1.2.1). Catalysed by glycine hydroxymethyltransferase: B932_2687.
(2) 5,10-Methylenetetrahydrofolate <=> 5,10-Methenyltetrahydrofolate. 5,10-Methylenetetrahydrofolate + NADP+ <=> 5,10-Methenyltetrahydrofolate + NADPH (R01220, EC 1.5.1.5). Catalysed by methylenetetrahydrofolate dehydrogenase (NADP+) / methenyltetrahydrofolate cyclohydrolase: B932_1393, B932_2827, B932_2830.
(3) 5,10-Methenyltetrahydrofolate <=> 10-Formyltetrahydrofolate. 5,10-Methenyltetrahydrofolate + H2O <=> 10-Formyltetrahydrofolate + H+ (R01655, EC 3.5.4.9). Catalysed by methylenetetrahydrofolate dehydrogenase (NADP+) / methenyltetrahydrofolate cyclohydrolase: B932_1393, B932_2827, B932_2830.
(4) 10-Formyltetrahydrofolate => Tetrahydrofolate. Reaction R00943. No gene is listed for this step.

[Further reactions]
Demethylmenaquinol => Menaquinol. Demethylmenaquinol + S-Adenosyl-L-methionine <=> Menaquinol + S-Adenosyl-L-homocysteine (R09736, EC 2.1.1.163). Catalysed by demethylmenaquinone methyltransferase / 2-methoxy-6-polyprenyl-1,4-benzoquinol methylase: B932_2535.
Coproporphyrin III => Fe-coproporphyrin III. Fe-coproporphyrin III + 2 H+ <=> Coproporphyrin III + Fe2+ (R11329, EC 4.99.1.9). Catalysed by protoporphyrin/coproporphyrin ferrochelatase: B932_1294.
Glycine => 5-Aminolevulinate. Succinyl-CoA + Glycine <=> 5-Aminolevulinate + CoA + CO2 (R00830, EC 2.3.1.37). Catalysed by 5-aminolevulinate synthase: B932_0401.
Sirohydrochlorin => Siroheme. Siroheme + 2 H+ <=> Fe2+ + Sirohydrochlorin (R02864, EC 4.99.1.4). Catalysed by uroporphyrin-III C-methyltransferase / precorrin-2 dehydrogenase / sirohydrochlorin ferrochelatase: B932_3453.
7,8-Dihydroneopterin => 6-(Hydroxymethyl)-7,8-dihydropterin. 7,8-Dihydroneopterin <=> Glycolaldehyde + 6-(Hydroxymethyl)-7,8-dihydropterin (R03504, EC 4.1.2.25). Catalysed by dihydroneopterin aldolase / 2-amino-4-hydroxy-6-hydroxymethyldihydropteridine diphosphokinase: B932_0500.
6-(Hydroxymethyl)-7,8-dihydropterin => Dihydropteroate. 6-(Hydroxymethyl)-7,8-dihydropterin + 4-Aminobenzoate <=> Dihydropteroate + H2O (R03066, EC 2.5.1.15). Catalysed by dihydropteroate synthase: B932_0501.
6-Hydroxymethyl-7,8-dihydropterin diphosphate => Dihydropteroate. 6-Hydroxymethyl-7,8-dihydropterin diphosphate + 4-Aminobenzoate <=> Diphosphate + Dihydropteroate (R03067, EC 2.5.1.15). Catalysed by dihydropteroate synthase: B932_0501.
Dihydropteroate => Dihydrofolate. ATP + Dihydropteroate + L-Glutamate <=> ADP + Orthophosphate + Dihydrofolate (R02237, EC 6.3.2.12, 6.3.2.17). Catalysed by dihydrofolate synthase / folylpolyglutamate synthase: B932_0930.
D-Glucose 1-phosphate => UDP-glucose. UTP + D-Glucose 1-phosphate <=> Diphosphate + UDP-glucose (R00289, EC 2.7.7.9). Catalysed by UTP--glucose-1-phosphate uridylyltransferase: B932_2481.
UDP-glucose => UDP-glucuronate. UDP-glucose + H2O + 2 NAD+ <=> UDP-glucuronate + 2 NADH + 2 H+ (R00286, EC 1.1.1.22). Catalysed by UDPglucose 6-dehydrogenase: B932_1243.
L-Gulonate => L-Gulono-1,4-lactone. L-Gulono-1,4-lactone + H2O <=> L-Gulonate (R02933, EC 3.1.1.17). Catalysed by gluconolactonase: B932_1525, B932_1550.
3-Sulfopyruvate => Sulfoacetaldehyde. 3-Sulfopyruvate <=> Sulfoacetaldehyde + CO2 (R05774, EC 4.1.1.79). Catalysed by sulfopyruvate decarboxylase subunit alpha: B932_3665; sulfopyruvate decarboxylase subunit beta: B932_3666.
L-Valine <=> 3-Methyl-2-oxobutanoic acid. L-Valine + 2-Oxoglutarate <=> 3-Methyl-2-oxobutanoic acid + L-Glutamate (R01214, EC 2.6.1.42). Catalysed by branched-chain amino acid aminotransferase: B932_1920.
3-Aminopropanal => beta-Alanine. 3-Aminopropanal + NAD+ + H2O <=> beta-Alanine + NADH + H+ (R00904, EC 1.2.1.3). Catalysed by aldehyde dehydrogenase (NAD+): B932_1839.
8-Amino-7-(carboxyamino)nonanoate => Dethiobiotin. 8-Amino-7-(carboxyamino)nonanoate + ATP <=> Dethiobiotin + ADP + Orthophosphate (R12934, EC 6.3.3.3). Catalysed by dethiobiotin synthetase: B932_1476.
7,8-Dihydroneopterin 3'-triphosphate => 7,8-Dihydroneopterin. 7,8-Dihydroneopterin 3'-triphosphate + 3 H2O <=> 7,8-Dihydroneopterin + 3 Orthophosphate (R04620, EC 3.1.3.1). Catalysed by alkaline phosphatase D: B932_2866.
Phylloquinone => Phylloquinol. Phylloquinone + NADH + H+ <=> Phylloquinol + NAD+ (R03816, EC 1.6.5.2). Catalysed by NAD(P)H dehydrogenase (quinone): B932_2223, B932_2235, B932_2828, B932_3263; NAD(P)H dehydrogenase (quinone): B932_2618, B932_3587.
Heme => Heme O. Heme + H2O + trans,trans-Farnesyl diphosphate <=> Heme O + Diphosphate (R07411, EC 2.5.1.141). Catalysed by heme o synthase: B932_0127.
GTP => 7,8-Dihydroneopterin 3'-triphosphate. GTP + H2O <=> 7,8-Dihydroneopterin 3'-triphosphate + Formate (R00424, EC 3.5.4.16). Catalysed by GTP cyclohydrolase IA: B932_0499.
7,8-Dihydroneopterin 3'-triphosphate => 6-Pyruvoyltetrahydropterin. 7,8-Dihydroneopterin 3'-triphosphate <=> 6-Pyruvoyltetrahydropterin + Triphosphate (R04286, EC 4.2.3.12). Catalysed by 6-pyruvoyltetrahydropterin/6-carboxytetrahydropterin synthase: B932_0498.
4-Methyl-5-(2-phosphooxyethyl)thiazole + 4-Amino-5-hydroxymethyl-2-methylpyrimidine diphosphate => Thiamin monophosphate. 4-Amino-5-hydroxymethyl-2-methylpyrimidine diphosphate + 4-Methyl-5-(2-phosphooxyethyl)thiazole <=> Diphosphate + Thiamin monophosphate (R03223, EC 2.5.1.3). Catalysed by thiamine-phosphate pyrophosphorylase: B932_2164, B932_2520.
Menaquinone => Menaquinol. Menaquinone + H+ + NADH <=> Menaquinol + NAD+ (R02964, EC 1.6.5.2). Catalysed by NAD(P)H dehydrogenase (quinone): B932_2223, B932_2235, B932_2828, B932_3263; NAD(P)H dehydrogenase (quinone): B932_2618, B932_3587.
NAD+ => NADP+. ATP + NAD+ <=> ADP + NADP+ (R00104, EC 2.7.1.23). Catalysed by NAD+ kinase: B932_1962.
Tetrahydrofolate <=> THF-L-glutamate. ATP + Tetrahydrofolate + L-Glutamate <=> ADP + Orthophosphate + THF-L-glutamate (R00942, EC 6.3.2.17). Catalysed by dihydrofolate synthase / folylpolyglutamate synthase: B932_0930.
UDP-glucuronate <=> UDP-D-galacturonate (R01385, EC 5.1.3.6). Catalysed by UDP-glucuronate 4-epimerase: B932_0956.
4-Amino-5-hydroxymethyl-2-methylpyrimidine => 4-Amino-2-methyl-5-(phosphooxymethyl)pyrimidine. ATP + 4-Amino-5-hydroxymethyl-2-methylpyrimidine <=> ADP + 4-Amino-2-methyl-5-(phosphooxymethyl)pyrimidine (R03471, EC 2.7.1.49). Catalysed by hydroxymethylpyrimidine/phosphomethylpyrimidine kinase: B932_0340.
Enzyme N6-(dihydrolipoyl)lysine <=> Enzyme N6-(lipoyl)lysine. Enzyme N6-(dihydrolipoyl)lysine + NAD+ <=> Enzyme N6-(lipoyl)lysine + NADH + H+ (R07618, EC 1.8.1.4). Catalysed by dihydrolipoyl dehydrogenase: B932_2706.
L-Methionine => S-Adenosyl-L-methionine. Orthophosphate + Diphosphate + S-Adenosyl-L-methionine <=> ATP + L-Methionine + H2O (R00177, EC 2.5.1.6). Catalysed by S-adenosylmethionine synthetase: B932_1306.
Nicotinamide => Nicotinate. Nicotinamide + H2O <=> Nicotinate + Ammonia (R01268, EC 3.5.1.19). Catalysed by nicotinamidase/pyrazinamidase: B932_2313.
Nicotinate => Nicotinate D-ribonucleotide. Nicotinate D-ribonucleotide + Diphosphate + ADP + Orthophosphate <=> Nicotinate + 5-Phospho-alpha-D-ribose 1-diphosphate + ATP + H2O + H+ (R01724, EC 6.3.4.21). Catalysed by nicotinate phosphoribosyltransferase: B932_0145.
Cob(I)alamin => Cobamide coenzyme. ATP + Cob(I)alamin <=> Triphosphate + Cobamide coenzyme (R01492, EC 2.5.1.17). Catalysed by cob(I)alamin adenosyltransferase: B932_2296; cob(I)alamin adenosyltransferase: B932_2903.
L-Cysteine => [Enzyme]-S-sulfanylcysteine. [Enzyme]-cysteine + L-Cysteine <=> [Enzyme]-S-sulfanylcysteine + L-Alanine (R07460, EC 2.8.1.7). Catalysed by cysteine desulfurase: B932_1539, B932_1540.
Reduced FMN => Dimethylbenzimidazole. Reduced FMN + Oxygen <=> Dimethylbenzimidazole + D-Erythrose 4-phosphate + H2O (R09083, EC 1.13.11.79). Catalysed by 5,6-dimethylbenzimidazole synthase: B932_2921.
THF-polyglutamate <=> THF-polyglutamate. ATP + THF-polyglutamate(n) + L-Glutamate <=> ADP + Orthophosphate + THF-polyglutamate(n+1) (R04241, EC 6.3.2.17). Catalysed by dihydrofolate synthase / folylpolyglutamate synthase: B932_0930.

This pathway is Biosynthesis of cofactors - Gluconobacter oxydans H24.
KEGG pathway goh01240

[Modules complete in this genome]
Adenine ribonucleotide biosynthesis, IMP => ADP,ATP (M00049)
Pyrimidine ribonucleotide biosynthesis, UMP => UDP/UTP,CDP/CTP (M00052)
NAD biosynthesis, aspartate => quinolinate => NAD (M00115)
Glutathione biosynthesis, glutamate => glutathione (M00118)
Coenzyme A biosynthesis, pantothenate => CoA (M00120)
Cobalamin biosynthesis, cobyrinate a,c-diamide => cobalamin (M00122)
Biotin biosynthesis, pimeloyl-ACP/CoA => biotin (M00123)
Pimeloyl-ACP biosynthesis, BioC-BioH pathway, malonyl-ACP => pimeloyl-ACP (M00572)
Lipoic acid biosynthesis, plants and bacteria, octanoyl-ACP => dihydrolipoyl-E2/H (M00881)
